modelPP_Hemoglobin (edkerk/pcSecYeastSpecies): Transport (part 1 of 31)
Organism: Komagataella phaffii GS115
6211 reactions and 186 genes.
The model file names no subsystems; reactions are grouped by the subsystem or pathway that their identifiers have in BiGG, VMH, KEGG or MetaCyc, so a group may be only a fragment of its pathway.

- ADP [cytoplasm] <=> ADP [nucleus]. ADP transport into nucleus, no gene assigned.
- (alpha-D-Mannosyl)4-beta-D-mannosyl-diacetylchitobiosyldiphosphodolichol [cytoplasm] <=> (alpha-D-Mannosyl)4-beta-D-mannosyl-diacetylchitobiosyldiphosphodolichol [endoplasmic reticulum]. (GlcNAc)2(Man)5(PP-Dol)1 Transport, ER, no gene assigned.
- sphingosine 1-phosphate [cytoplasm] <=> sphingosine 1-phosphate [endoplasmic reticulum]. Sphingosine transport, ER, no gene assigned.
- (Man)1 (Ser/Thr)1 [endoplasmic reticulum] <=> (Man)1 (Ser/Thr)1 [Golgi]. O-linked mannosyl transport, Golgi, no gene assigned.
- Chitin (monomer) [Golgi] <=> Chitin (monomer) [cytoplasm]. Chitin transport, Golgi, no gene assigned.
- Chitin (monomer) [extracellular] <=> Chitin (monomer) [cytoplasm]. chitin permease, no gene assigned.
- Mannan [cytoplasm] <=> Mannan [Golgi]. Mannan transport into Golgi, no gene assigned.
- Average acyl-CoA [cytoplasm] <=> Average acyl-CoA [mitochondrion]. Average fatty acyl-CoA transport into mitochondria, no gene assigned.
- Average fatty acid [cytoplasm] <=> Average fatty acid [mitochondrion]. Average fatty acid transport into mitochondria, no gene assigned.
- Cardiolipin, yeast-specific [mitochondrion] <=> Cardiolipin, yeast-specific [cytoplasm]. Cardiolipin transport to cytosol for phospholipid composition, no gene assigned.
- NADH [cytoplasm] <=> NADH [endoplasmic reticulum]. NADH transport into ER, no gene assigned.
- NAD+ [cytoplasm] <=> NAD+ [endoplasmic reticulum]. NAD transport into ER, no gene assigned.
- NADPH [cytoplasm] <=> NADPH [endoplasmic reticulum]. NADPH transport into ER, no gene assigned.
- NADP [cytoplasm] <=> NADP [endoplasmic reticulum]. NADP transport into ER, no gene assigned.
- D-glucosaminylphosphatidylinositol [cytoplasm] => D-glucosaminylphosphatidylinositol [endoplasmic reticulum]. D-glucosaminylphosphatidylinositol flipping to ER, no gene assigned.
- 1,2-Diacylglycerol, yeast-specific [cytoplasm] <=> 1,2-Diacylglycerol, yeast-specific [endoplasmic reticulum]. Diacylglycerol transport into ER, no gene assigned.
- phosphatidylethanolamine, yeast-specific [cytoplasm] <=> phosphatidylethanolamine, yeast-specific [endoplasmic reticulum]. Phosphatidylethanolamine transport into ER, no gene assigned.
- Phosphatidate, yeast-specific [cytoplasm] <=> Phosphatidate, yeast-specific [endoplasmic reticulum]. Phosphatidate transport into ER, no gene assigned.
- Dolichol [cytoplasm] <=> Dolichol [endoplasmic reticulum]. Dolichol transport, ER, no gene assigned.
- 1-Phosphatidyl-1D-myo-inositol 4-phosphate [cytoplasm] <=> 1-Phosphatidyl-1D-myo-inositol 4-phosphate [nucleus]. 1-Phosphatidyl-1D-myo-inositol 4-phosphate nuclear transport, no gene assigned.
- H+ [extracellular] + D-Alanine [extracellular] <=> H+ [cytoplasm] + D-Alanine [cytoplasm]. D-alanine reversible transport via proton symport, no gene assigned.
- H+ [extracellular] + D-Phenylalanine [extracellular] <=> H+ [cytoplasm] + D-Phenylalanine [cytoplasm]. D-phenylalanine reversible transport via proton symport, no gene assigned.
- H+ [extracellular] + Fumarate [extracellular] <=> H+ [cytoplasm] + Fumarate [cytoplasm]. fumarate reversible transport via symport, no gene assigned.
- FADH2 [mitochondrion] + Fumarate [cytoplasm] => FAD [mitochondrion] + Succinate [cytoplasm]. fumarate reductase, cytosolic/mitochondrial, encoded by PAS_chr3_0225.
- L-Malate [mitochondrion] + Succinate [cytoplasm] => L-Malate [cytoplasm] + Succinate [mitochondrion]. malate/succinate mitochondrial shuttle, encoded by PAS_chr1-1_0401.
- H+ [extracellular] + L-Malate [extracellular] <=> H+ [cytoplasm] + L-Malate [cytoplasm]. L-malate reversible transport via proton symport, no gene assigned.
- 2-Oxoglutarate [cytoplasm] + L-Malate [peroxisome] <=> L-Malate [cytoplasm] + 2-Oxoglutarate [peroxisome]. alpha-ketoglutarate/malate transporter into peroxisomes, no gene assigned.
- L-Malate [cytoplasm] + Succinate [mitochondrion] => L-Malate [mitochondrion] + Succinate [cytoplasm]. malate/succinate mitochondrial shuttle, encoded by PAS_chr1-1_0401.
- L-Malate [mitochondrion] + Succinate [cytoplasm] => L-Malate [cytoplasm] + Succinate [mitochondrion]. malate/succinate mitochondrial shuttle, encoded by PAS_chr4_0877.
- L-Malate [cytoplasm] + Succinate [mitochondrion] => L-Malate [mitochondrion] + Succinate [cytoplasm]. malate/succinate mitochondrial shuttle, encoded by PAS_chr4_0877.
- L-Malate [mitochondrion] + Citrate [cytoplasm] => L-Malate [cytoplasm] + Citrate [mitochondrion]. citrate transport, mitochondrial, encoded by PAS_chr3_0177.
- Phosphoenolpyruvate [cytoplasm] + Citrate [mitochondrion] => Citrate [cytoplasm] + Phosphoenolpyruvate [mitochondrion]. citrate transport, mitochondrial, encoded by PAS_chr3_0177.
- Citrate [cytoplasm] <=> Citrate [peroxisome]. Citrate transport into peroxisomes via diffusion, no gene assigned.
- Citrate [cytoplasm] + Phosphoenolpyruvate [mitochondrion] => Phosphoenolpyruvate [cytoplasm] + Citrate [mitochondrion]. citrate transport, mitochondrial, encoded by PAS_chr3_0177.
- L-Malate [cytoplasm] + Citrate [mitochondrion] => L-Malate [mitochondrion] + Citrate [cytoplasm]. citrate transport, mitochondrial, encoded by PAS_chr3_0177.
- L-Malate [mitochondrion] + Citrate [cytoplasm] => L-Malate [cytoplasm] + Citrate [mitochondrion]. citrate transport, mitochondrial, encoded by PAS_chr1-4_0420.
- L-Malate [cytoplasm] + Citrate [mitochondrion] => L-Malate [mitochondrion] + Citrate [cytoplasm]. citrate transport, mitochondrial, encoded by PAS_chr1-4_0420.
- L-Malate [mitochondrion] + Citrate [cytoplasm] => L-Malate [cytoplasm] + Citrate [mitochondrion]. citrate transport, mitochondrial, encoded by PAS_chr3_0769.
- L-Malate [cytoplasm] + Citrate [mitochondrion] => L-Malate [mitochondrion] + Citrate [cytoplasm]. citrate transport, mitochondrial, encoded by PAS_chr3_0769.
- Isocitrate [mitochondrion] + Citrate [cytoplasm] => Isocitrate [cytoplasm] + Citrate [mitochondrion]. citrate transport, mitochondrial, encoded by PAS_chr3_0177.
- Isocitrate [cytoplasm] + Citrate [mitochondrion] => Isocitrate [mitochondrion] + Citrate [cytoplasm]. citrate transport, mitochondrial, encoded by PAS_chr3_0177.
- Isocitrate [mitochondrion] + Citrate [cytoplasm] => Isocitrate [cytoplasm] + Citrate [mitochondrion]. citrate transport, mitochondrial, encoded by PAS_chr3_0769.
- Isocitrate [cytoplasm] + Citrate [mitochondrion] => Isocitrate [mitochondrion] + Citrate [cytoplasm]. citrate transport, mitochondrial, encoded by PAS_chr3_0769.
- L-Malate [cytoplasm] + 2-Oxoglutarate [mitochondrion] => 2-Oxoglutarate [cytoplasm] + L-Malate [mitochondrion]. alpha-ketoglutarate/malate transporter, encoded by PAS_chr3_0040.
- 2-Oxoglutarate [cytoplasm] + Oxaloglutarate [mitochondrion] => 2-Oxoglutarate [mitochondrion] + Oxaloglutarate [cytoplasm]. 2-oxodicarboylate transporter, mitochondrial, encoded by PAS_chr3_0040.
- 2-Oxoglutarate [mitochondrion] + Oxaloglutarate [cytoplasm] => 2-Oxoglutarate [cytoplasm] + Oxaloglutarate [mitochondrion]. 2-oxodicarboylate transporter, mitochondrial, encoded by PAS_chr3_0040.
- 2-Oxoglutarate [cytoplasm] + 2-Oxoadipate [mitochondrion] => 2-Oxoglutarate [mitochondrion] + 2-Oxoadipate [cytoplasm]. 2-oxoadipate shuttle (cytosol/mitochondria), encoded by PAS_chr3_0040.
- 2-Oxoglutarate [mitochondrion] + 2-Oxoadipate [cytoplasm] => 2-Oxoglutarate [cytoplasm] + 2-Oxoadipate [mitochondrion]. 2-oxoadipate shuttle (cytosol/mitochondria), encoded by PAS_chr3_0040.
- Phosphate [mitochondrion] + L-Malate [cytoplasm] => Phosphate [cytoplasm] + L-Malate [mitochondrion]. malate transport, mitochondrial, encoded by PAS_chr1-1_0402.
- Phosphate [mitochondrion] + L-Malate [cytoplasm] => Phosphate [cytoplasm] + L-Malate [mitochondrion]. malate transport, mitochondrial, encoded by PAS_chr4_0877.
- Phosphate [mitochondrion] + Succinate [cytoplasm] => Phosphate [cytoplasm] + Succinate [mitochondrion]. succinate transport, mitochondrial, encoded by PAS_chr4_0877.
- Fumarate [mitochondrion] + Succinate [cytoplasm] => Succinate [mitochondrion] + Fumarate [cytoplasm]. succinate-fumarate transport, mitochondrial, encoded by PAS_chr4_0877.
- Fumarate [mitochondrion] + Succinate [cytoplasm] => Succinate [mitochondrion] + Fumarate [cytoplasm]. succinate-fumarate transport, mitochondrial, encoded by PAS_chr4_0688.
- Fumarate [mitochondrion] + Succinate [cytoplasm] => Succinate [mitochondrion] + Fumarate [cytoplasm]. succinate-fumarate transport, mitochondrial, encoded by PAS_chr2-1_0166.
- Indole-3-acetaldehyde [cytoplasm] <=> Indole-3-acetaldehyde [extracellular]. Indoleacetaldehyde transport (extracellular), no gene assigned.
- H+ [extracellular] + Inosine [extracellular] => H+ [cytoplasm] + Inosine [cytoplasm]. inosine transport in via proton symport, no gene assigned.
- Phosphatidate, yeast-specific [cytoplasm] <=> Phosphatidate, yeast-specific [mitochondrion]. phosphatidate reversible transport, mitochondrial, yeast-specific, no gene assigned.
- Riboflavin [extracellular] + H+ [extracellular] => H+ [cytoplasm] + Riboflavin [cytoplasm]. riboflavin transport in via proton symport, no gene assigned.
- H+ [extracellular] + Thymidine [extracellular] => H+ [cytoplasm] + Thymidine [cytoplasm]. thymidine transport in via proton symport, no gene assigned.
- BDOH [cytoplasm] <=> BDOH [extracellular]. (R,R)-butanediol transport, no gene assigned.
- Sulfur [extracellular] => Sulfur [cytoplasm]. sulfur diffusion, no gene assigned.
- Sulfur [cytoplasm] <=> Sulfur [mitochondrion]. sulfur diffusion, no gene assigned.
- Palmitoyl-CoA [cytoplasm] <=> Palmitoyl-CoA [endoplasmic reticulum]. Palmitoyl-CoA transport, no gene assigned.
- Acetate [endoplasmic reticulum] <=> Acetate [cytoplasm]. Acetate transport into ER, no gene assigned.
- Acetate [cytoplasm] => Acetate [extracellular]. acetate transporter, encoded by PAS_chr1-1_0418.
- H+ [extracellular] + Acetate [extracellular] => H+ [cytoplasm] + Acetate [cytoplasm]. acetate reversible transport via proton symport, encoded by PAS_chr3_0606. Closed in the default model.
- Acetate [extracellular] => Acetate [cytoplasm]. acetate transporter, encoded by PAS_chr1-1_0418.
- Phosphate [endoplasmic reticulum] + H+ [endoplasmic reticulum] <=> H+ [cytoplasm] + Phosphate [cytoplasm]. phosphate ER transport via symport, no gene assigned.
- ATP [cytoplasm] <=> ATP [endoplasmic reticulum]. ATP transport into ER via diffusion, no gene assigned.
- ADP [cytoplasm] <=> ADP [endoplasmic reticulum]. ADP transport into ER via diffusion, no gene assigned.
- phosphatidyl-1D-myo-inositol, yeast-specific [endoplasmic reticulum] <=> phosphatidyl-1D-myo-inositol, yeast-specific [cytoplasm]. Phosphatidylinositol transport into ER, no gene assigned.
- CDP [endoplasmic reticulum] <=> CDP [cytoplasm]. CDP tranport into peroxisomes via diffusion, no gene assigned.
- UDP-glucose [cytoplasm] <=> UDP-glucose [endoplasmic reticulum]. UDP-D-glucose transport to ER, no gene assigned.
- CTP [cytoplasm] <=> CTP [endoplasmic reticulum]. CTP transport into ER via diffusion, no gene assigned.
- ATP [cytoplasm] + ADP [endoplasmic reticulum] <=> ADP [cytoplasm] + ATP [endoplasmic reticulum]. ADP-ATP ER transport, no gene assigned.
- GDP-D-mannose [cytoplasm] <=> GDP-D-mannose [endoplasmic reticulum]. GDP-D-Mannose transport into ER, no gene assigned.
- L-Cystine [endoplasmic reticulum] <=> L-Cystine [cytoplasm]. L-Cystine ER transport, no gene assigned.
- UMP [endoplasmic reticulum] => UMP [cytoplasm]. UMP transport, no gene assigned.
- acyl carrier protein [extracellular] => acyl carrier protein [cytoplasm]. acp permease, no gene assigned.
- acyl carrier protein [mitochondrion] <=> acyl carrier protein [cytoplasm]. Acyl carrier protein transport, mitochondrial, no gene assigned.
- Chitosan [extracellular] <=> Chitosan [cytoplasm]. Chitosan permease, no gene assigned.
- Biomass [cytoplasm] => Biomass [extracellular]. Growth, no gene assigned.
- H+ [cytoplasm] + Phosphate [cytoplasm] <=> Phosphate [Golgi] + H+ [Golgi]. Orthophosphate golgi transport, no gene assigned.
- ATP [cytoplasm] + ADP [Golgi] + H+ [Golgi] <=> H+ [cytoplasm] + ADP [cytoplasm] + ATP [Golgi]. ADP-ATP golgi transport, no gene assigned.
- Nicotinamide [cytoplasm] <=> Nicotinamide [mitochondrion]. Nicotinamine Mitochondrial permease, no gene assigned.
- O-Acetyl-L-homoserine [cytoplasm] <=> O-Acetyl-L-homoserine [mitochondrion]. O-acetyl-L-homoserine mitochondrial permease, no gene assigned.
- L-Homoserine [mitochondrion] <=> L-Homoserine [cytoplasm]. L-homoserine mitochondrial permease, no gene assigned.
- 1-Pyrroline-5-carboxylate [mitochondrion] <=> 1-Pyrroline-5-carboxylate [cytoplasm]. 1-Pyrroline-5-carboxylate transport into mitochondria, no gene assigned.
- Reduced glutathione [mitochondrion] <=> Reduced glutathione [cytoplasm]. Glutathione transport into mitochondria, no gene assigned.
- Reduced glutathione [cytoplasm] <=> Reduced glutathione [endoplasmic reticulum]. gthrd transport into ER, no gene assigned.
- H2O [vacuole] + Reduced glutathione [cytoplasm] + ATP [vacuole] => Phosphate [vacuole] + H+ [vacuole] + ADP [vacuole] + Reduced glutathione [vacuole]. Reduced glutathione via ABC system (vacuolar), encoded by PAS_chr1-4_0619.
- O-Acetyl-L-serine [cytoplasm] <=> O-Acetyl-L-serine [mitochondrion]. O-acetyl-L-serine mitochondrial permease, no gene assigned.
- N-Acetylornithine [cytoplasm] => N-Acetylornithine [mitochondrion]. N2-acetyl-L-ornithine mitochondrial permease, no gene assigned. Closed in the default model.
- (S)-Dihydroorotate [cytoplasm] <=> (S)-Dihydroorotate [mitochondrion]. dihydroorotate mitochondrial permease, no gene assigned.
- (S)-2-Acetolactate [mitochondrion] <=> (S)-2-Acetolactate [cytoplasm]. 2-acetolactate mitochondrial permease, no gene assigned.
- Carbamoyl phosphate [cytoplasm] <=> Carbamoyl phosphate [mitochondrion]. carbamoyl phosphate mitochondrial permease, no gene assigned.
- Coproporphyrinogen III [cytoplasm] <=> Coproporphyrinogen III [mitochondrion]. coproporphyrinogen III mitochondrial permease, no gene assigned.
- Homocitrate [cytoplasm] <=> Homocitrate [mitochondrion]. Homocitrate transport into mitochondria, no gene assigned.
- L-Lactaldehyde [cytoplasm] <=> L-Lactaldehyde [mitochondrion]. lactaldehyd mitochondrial permease, no gene assigned.
- L-Kynurenine [cytoplasm] <=> L-Kynurenine [mitochondrion]. L-kynurenine mitochondrial permease, no gene assigned.
- trasn,trans,cis-Geranylgeranyl diphosphate [cytoplasm] <=> trasn,trans,cis-Geranylgeranyl diphosphate [mitochondrion]. trans,trans,cis-Geranylgeranyl diphosphate transport into mitochondria, no gene assigned.
- (R)-2,3-Dihydroxy-3-methylpentanoate [mitochondrion] <=> (R)-2,3-Dihydroxy-3-methylpentanoate [cytoplasm]. (R)-2,3-Dihydroxy-3-methylpentanoate mitochondrial transport, no gene assigned.
- Crotonoyl-CoA [peroxisome] <=> Crotonoyl-CoA [cytoplasm]. Crotonoyl-CoA transport into peroxisomes via diffusion, no gene assigned.
- Dihydroxyacetone [vacuole] <=> Dihydroxyacetone [cytoplasm]. Dihydroxyacetone transport via facilitated diffusion, no gene assigned.
- Dihydroxyacetone [peroxisome] <=> Dihydroxyacetone [cytoplasm]. Dihydroxyacetone peroxisomal transport, no gene assigned.
- GDP [cytoplasm] + GTP [vacuole] <=> GTP [cytoplasm] + GDP [vacuole]. GDP-GTP transport into vacuole, no gene assigned.
- D-Mannose [vacuole] <=> D-Mannose [cytoplasm]. Mannose transport, no gene assigned.
- GTP [cytoplasm] <=> GTP [vacuole]. GTP transport into vacuole via diffusion, no gene assigned.
- D-Mannitol [extracellular] <=> D-Mannitol [cytoplasm]. D-mannitol transport via passive diffusion, no gene assigned.
- Methanol [cytoplasm] <=> Methanol [extracellular]. Methanol extracellular transport, no gene assigned.
- Methanol [cytoplasm] <=> Methanol [peroxisome]. Methanol peroxisomal transport, no gene assigned.
- Oxygen [peroxisome] <=> Oxygen [cytoplasm]. oxygen peroxisomal transport, no gene assigned.
- phosphatidylserine, yeast-specific [cytoplasm] <=> phosphatidylserine, yeast-specific [vacuole]. phosphatidylserine vacuolar transport, yeast-specific, no gene assigned.
- phosphatidylethanolamine, yeast-specific [cytoplasm] <=> phosphatidylethanolamine, yeast-specific [vacuole]. phosphatidylethanolamine vacuolar transport, yeast-specific, no gene assigned.
- L-Arabinitol [extracellular] <=> L-Arabinitol [cytoplasm]. L-arabinitol transport via passive diffusion, no gene assigned.
- Glycerol 3-phosphate [cytoplasm] <=> Glycerol 3-phosphate [mitochondrion]. glycerol-3-phosphate shuttle, no gene assigned.
- phosphatidylserine, yeast-specific [cytoplasm] <=> phosphatidylserine, yeast-specific [mitochondrion]. phosphatidylserine mitochondrial  transport, yeast-specific, no gene assigned.
- phosphatidylethanolamine, yeast-specific [cytoplasm] <=> phosphatidylethanolamine, yeast-specific [mitochondrion]. phosphatidylethanolamine mitochondrial transport, yeast-specific, no gene assigned.
- Glyceraldehyde 3-phosphate [peroxisome] <=> Glyceraldehyde 3-phosphate [cytoplasm]. Glyceraldehyde 3-phosphate peroxisomal transport, no gene assigned.
- Formaldehyde [peroxisome] <=> Formaldehyde [cytoplasm]. formaldehyde peroxisomal transport, no gene assigned.
- D-Xylulose 5-phosphate [cytoplasm] <=> D-Xylulose 5-phosphate [peroxisome]. xylulose-5-phosphate transport, no gene assigned.
- D-Arabitol [cytoplasm] <=> D-Arabitol [extracellular]. D-arabinitol transport via passive diffusion, no gene assigned.
- fab [cytoplasm] => fab [extracellular]. FAB transport, no gene assigned.
- rol [cytoplasm] => rol [extracellular]. ROL transport, no gene assigned. Closed in the default model.
- Dihydroxyacetone phosphate [peroxisome] <=> Dihydroxyacetone phosphate [cytoplasm]. Dihydroxyacetone phosphate transport from peroxisomes, no gene assigned.
- Dihydroxyacetone phosphate [cytoplasm] => Dihydroxyacetone phosphate [vacuole]. Dihydroxyacetone phosphotransferase, no gene assigned.
- tetradecanoate [peroxisome] => tetradecanoate [cytoplasm]. Tetradecanoate transport out of peroxisome, no gene assigned.
- tetradecenoate [peroxisome] => tetradecenoate [cytoplasm]. Tetradecenoate transport out of peroxisome, no gene assigned.
- Hexadecanoate [peroxisome] => Hexadecanoate [cytoplasm]. Hexadecanoate transport out of peroxisome, no gene assigned.
- Hexadecanoate [cytoplasm] <=> hdca [endoplasmic reticulum]. Hexadecanoate transport into ER, no gene assigned.
- Hexadecenoate [peroxisome] => Hexadecenoate [cytoplasm]. Hexadecenoate transport out of peroxisome, no gene assigned.
- octadecanoate [peroxisome] => octadecanoate [cytoplasm]. Octadecanoate transport out of peroxisome, no gene assigned.
- octadecenoate [peroxisome] => octadecenoate [cytoplasm]. Octadecenoate transport out of peroxisome, no gene assigned.
- octadecenoate [cytoplasm] <=> ocdcea [endoplasmic reticulum]. oleate transport into ER, no gene assigned.
- octadecadienoate [peroxisome] => octadecadienoate [cytoplasm]. Octadecadienoate transport out of peroxisome, no gene assigned.
- (9Z,12Z,15Z)-Octadecatrienoic acid [peroxisome] => (9Z,12Z,15Z)-Octadecatrienoic acid [cytoplasm]. Octadecadienoate transport out of peroxisome, no gene assigned.
- hexacosanoate [peroxisome] => hexacosanoate [cytoplasm]. Hexacosanoate transport out of peroxisome, no gene assigned.
- GTP [cytoplasm] <=> GTP [endoplasmic reticulum]. GTP transport into ER, no gene assigned.
- GTP [cytoplasm] <=> GDP [endoplasmic reticulum]. GDP transport into ER, no gene assigned.
- Oxidized glutathione [cytoplasm] <=> Oxidized glutathione [endoplasmic reticulum]. gthox transport into ER, no gene assigned.
- Hexacosanoyl-CoA [cytoplasm] <=> Hexacosanoyl-CoA [endoplasmic reticulum]. hexccoa transport into ER, no gene assigned.
- Ethanolamine phosphate [cytoplasm] <=> ethamp [endoplasmic reticulum]. Ethanolamine phosphate transport into ER, no gene assigned.
- Ceramide-3 (Phytosphingosine:n-C26:0OH) [cytoplasm] <=> Ceramide 3 Phytosphingosinen C260OH C44H89NO5 [endoplasmic reticulum]. Ceramide-3 (Phytosphingosine:n-C26:0OH) transport into ER, no gene assigned.
- 6-(alpha-D-glucosaminyl)-1-phosphatidyl-1D-myo-inositol [cytoplasm] => 6-(alpha-D-glucosaminyl)-1-phosphatidyl-1D-myo-inositol [endoplasmic reticulum]. GPI-anchor assembly, no gene assigned.
- 5 H+ [mitochondrion] + NADH [mitochondrion] + Ubiquinone-6 [mitochondrion] => NAD+ [mitochondrion] + Ubiquinol-6 [mitochondrion] + 4 H+ [mitochondrial membrane]. NADH dehydrogenase, mitochondrial, encoded by PAS_chr2-1_0456 and PAS_chr3_0808 and PAS_chr4_0120 and PAS_chr2-2_0366 and PAS_chr2-2_0235 and PAS_chr3_0585 and PAS_chr3_0619 and PAS_chr2-2_0462 and PAS_chr2-1_0359 and PAS_chr1-4_0575 and PAS_chr1-4_0371 and PAS_chr4_0535 and PAS_chr4_0355 and PAS_chr3_1188 and PAS_chr4_0142 and PAS_chr1-4_0039 and PAS_chr1-3_0210 and PAS_chr2-2_0169 and PAS_chr2-2_0035 and PAS_chr1-1_0172 and PAS_chr4_0960 and PAS_chr1-3_0117 and PAS_chr1-1_0124 and PAS_chr1-4_0274 and PAS_chr4_0245 and PAS_chr3_0104 and PAS_chr3_0907 and PAS_chr3_0911 and PAS_chr4_0283 and PAS_chr3_1199.
- H+ [extracellular] + Adenine [extracellular] => H+ [cytoplasm] + Adenine [cytoplasm]. adenine transport in via proton symport, encoded by PAS_chr1-3_0153.
- H+ [extracellular] + Adenine [extracellular] => H+ [cytoplasm] + Adenine [cytoplasm]. adenine transport in via proton symport, encoded by PAS_chr4_0514.
- H+ [extracellular] + Adenosine [extracellular] => H+ [cytoplasm] + Adenosine [cytoplasm]. adenosine transport in via proton symport, encoded by PAS_chr2-1_0257.
- Allantoate [extracellular] => Allantoate [cytoplasm]. allantoate irreversible uniport, encoded by PAS_chr1-1_0287.
- H+ [extracellular] + S-Adenosyl-L-methionine [extracellular] => H+ [cytoplasm] + S-Adenosyl-L-methionine [cytoplasm]. S-adenosyl-L-methionine transport in via proton symport, encoded by PAS_chr1-1_0203.
- S-Adenosyl-L-methionine [cytoplasm] => S-Adenosyl-L-methionine [mitochondrion]. S-Adenosyl-L-methionine reversible transport, mitochondrial, encoded by PAS_chr3_0036.
- S-Adenosyl-L-methionine [mitochondrion] => S-Adenosyl-L-methionine [cytoplasm]. S-Adenosyl-L-methionine reversible transport, mitochondrial, encoded by PAS_chr3_0036.
- H2O [cytoplasm] + ATP [cytoplasm] => Phosphate [cytoplasm] + ADP [cytoplasm] + H+ [extracellular]. ATPase, cytosolic, encoded by PAS_chr1-1_0002.
- 3 H+ [cytoplasm] + ADP [Golgi] + Phosphate [Golgi] => ATP [Golgi] + H2O [Golgi] + 2 H+ [Golgi]. ATP synthase, Golgi Apparatus, encoded by PAS_chr3_0704 and PAS_chr4_0990 and PAS_chr1-1_0195 and PAS_chr3_1236 and PAS_chr2-1_0687 and PAS_c131_0021 and PAS_chr3_1040 and PAS_chr1-3_0066 and PAS_chr2-2_0227 and PAS_chr4_0255 and PAS_chr4_0674 and PAS_chr1-1_0309 and PAS_chr2-1_0246.
- ADP [cytoplasm] + ATP [mitochondrion] => ATP [cytoplasm] + ADP [mitochondrion]. ADP/ATP transporter, mitochondrial, encoded by PAS_chr4_0210.
- H+ [extracellular] + Biotin [extracellular] => H+ [cytoplasm] + Biotin [cytoplasm]. Biotin uptake, encoded by PAS_c034_0024.
- H+ [extracellular] + Choline [extracellular] => H+ [cytoplasm] + Choline [cytoplasm]. choline transport via proton symport, encoded by PAS_chr3_0511.
- H+ [extracellular] + Cytosine [extracellular] => H+ [cytoplasm] + Cytosine [cytoplasm]. cytosine transport in via proton symport, encoded by PAS_chr1-3_0153.
- H+ [extracellular] + Cytosine [extracellular] => H+ [cytoplasm] + Cytosine [cytoplasm]. cytosine transport in via proton symport, encoded by PAS_chr4_0514.
- H+ [extracellular] + Cytidine [extracellular] => H+ [cytoplasm] + Cytidine [cytoplasm]. cytidine transport in via proton symport, encoded by PAS_chr2-1_0257.
- H2O [cytoplasm] + ATP [cytoplasm] + Tetradecenoyl-CoA [cytoplasm] => H+ [cytoplasm] + Phosphate [cytoplasm] + ADP [cytoplasm] + Tetradecenoyl-CoA [peroxisome]. fatty acid peroxisomal transport via ABC system, encoded by PAS_chr3_0822.
- H2O [cytoplasm] + ATP [cytoplasm] + Tetradecenoyl-CoA [cytoplasm] => H+ [cytoplasm] + Phosphate [cytoplasm] + ADP [cytoplasm] + Tetradecenoyl-CoA [peroxisome]. fatty acid peroxisomal transport via ABC system, encoded by PAS_chr2-2_0272.
- H2O [cytoplasm] + ATP [cytoplasm] + Hexadecenoyl-CoA [cytoplasm] => H+ [cytoplasm] + Phosphate [cytoplasm] + ADP [cytoplasm] + Hexadecenoyl-CoA [peroxisome]. fatty acyl-CoA peroxisomal transport via ABC system, encoded by PAS_chr3_0822.
- H2O [cytoplasm] + ATP [cytoplasm] + Hexadecenoyl-CoA [cytoplasm] => H+ [cytoplasm] + Phosphate [cytoplasm] + ADP [cytoplasm] + Hexadecenoyl-CoA [peroxisome]. fatty acyl-CoA peroxisomal transport via ABC system, encoded by PAS_chr2-2_0272.
- H+ [extracellular] + D-Fructose [extracellular] => H+ [cytoplasm] + D-Fructose [cytoplasm]. D-fructose transport in via proton symport, encoded by PAS_chr1-4_0570.
- H+ [extracellular] + D-Galactose [extracellular] => H+ [cytoplasm] + D-Galactose [cytoplasm]. D-galactose transport in via proton symport, encoded by PAS_chr1-4_0570.
- H+ [extracellular] + D-Galactose [extracellular] => H+ [cytoplasm] + D-Galactose [cytoplasm]. D-galactose transport in via proton symport, encoded by PAS_chr1-1_0028.
- D-Glucose [extracellular] => D-Glucose [cytoplasm]. glucose transport (uniport), encoded by PAS_chr1-4_0570.
- D-Glucose [extracellular] => D-Glucose [cytoplasm]. glucose transport (uniport), encoded by PAS_chr1-1_0028.
- Reduced glutathione [extracellular] => Reduced glutathione [cytoplasm]. glutathione transport, encoded by PAS_chr4_0005.
- H+ [extracellular] + myo-Inositol [extracellular] => H+ [cytoplasm] + myo-Inositol [cytoplasm]. inositol transport in via proton symport, encoded by PAS_chr2-1_0489.
- H+ [extracellular] + Maltose [extracellular] => H+ [cytoplasm] + Maltose [cytoplasm]. maltose transport in via proton symport, encoded by PAS_chr4_0011.
- H+ [extracellular] + D-Mannose [extracellular] => H+ [cytoplasm] + D-Mannose [cytoplasm]. D-mannose transport in via proton symport, encoded by PAS_chr1-4_0570.
- H+ [extracellular] + S-Methyl-L-methionine [extracellular] => H+ [cytoplasm] + S-Methyl-L-methionine [cytoplasm]. S-methylmethionine permease, encoded by PAS_chr1-1_0203.
- H+ [cytoplasm] + NADH [cytoplasm] + Ubiquinone-6 [mitochondrion] => NAD+ [cytoplasm] + Ubiquinol-6 [mitochondrion]. NADH dehydrogenase, cytosolic/mitochondrial, encoded by PAS_chr1-4_0299.
- H+ [extracellular] + Sodium [cytoplasm] => H+ [cytoplasm] + Sodium [extracellular]. sodium proton antiporter (H:NA is 1:1), encoded by PAS_chr3_0409.
- H+ [cytoplasm] + Sodium [extracellular] => H+ [extracellular] + Sodium [cytoplasm]. sodium proton antiporter (H:NA is 1:1), encoded by PAS_chr3_0409.
- H+ [cytoplasm] + Phosphate [cytoplasm] => H+ [mitochondrion] + Phosphate [mitochondrion]. phosphate transporter, mitochondrial, encoded by PAS_chr1-4_0615.
- H+ [mitochondrion] + Phosphate [mitochondrion] => H+ [cytoplasm] + Phosphate [cytoplasm]. phosphate transporter, mitochondrial, encoded by PAS_chr1-4_0615.
- H+ [extracellular] + Thiamine [extracellular] => H+ [cytoplasm] + Thiamine [cytoplasm]. Thiamine transport in via proton symport, encoded by PAS_chr3_0649.
- H+ [extracellular] + Uracil [extracellular] => H+ [cytoplasm] + Uracil [cytoplasm]. uracil transport in via proton symport, encoded by PAS_chr3_0022.
- H+ [extracellular] + Uridine [extracellular] => H+ [cytoplasm] + Uridine [cytoplasm]. uridine transport in via proton symport, encoded by PAS_chr2-1_0257.
- H+ [extracellular] + Uridine [extracellular] => H+ [cytoplasm] + Uridine [cytoplasm]. uridine transport in via proton symport, encoded by PAS_chr3_0022.
- Ubiquinone-6 [mitochondrion] + (S)-Dihydroorotate [cytoplasm] => Ubiquinol-6 [mitochondrion] + Orotate [cytoplasm]. dihydoorotic acid (ubiquinone-6), irreversible, encoded by PAS_chr2-2_0021.
- Orotate [cytoplasm] <=> Orotate [mitochondrion]. orotate mitochondrial permease, no gene assigned.
- N,N-bisformyl-dityrosine [cytoplasm] => N,N-bisformyl-dityrosine [extracellular]. N,N-bisformyl-dityrosine transport (extracellular), encoded by PAS_chr2-2_0065.
- Ammonium [cytoplasm] => Ammonium [extracellular]. ammonia transport (efflux, cytosol to extracellular), encoded by PAS_chr1-1_0158.
- Sulfite [cytoplasm] => Sulfite [extracellular]. sulfite transport (efflux, cytosol to extracellular), encoded by PAS_chr2-2_0276.
- H+ [cytoplasm] + Spermine [extracellular] => H+ [extracellular] + Spermine [cytoplasm]. spermine transport via proton antiport irreversible, encoded by PAS_chr1-4_0194.
- H+ [cytoplasm] + Spermine [extracellular] => H+ [extracellular] + Spermine [cytoplasm]. spermine transport via proton antiport irreversible, encoded by PAS_chr4_0836.
- H+ [cytoplasm] + Spermine [extracellular] => H+ [extracellular] + Spermine [cytoplasm]. spermine transport via proton antiport irreversible, encoded by PAS_chr1-4_0090.
- GMP [Golgi] + GDP-D-mannose [cytoplasm] => GMP [cytoplasm] + GDP-D-mannose [Golgi]. GDP-mannose antiport, encoded by PAS_chr3_0916.
- UDPgalactose [cytoplasm] => UDPgalactose [Golgi]. UDPgalactose transport (Golgi apparatus), encoded by PAS_chr2-1_0692.
- 2 H+ [cytoplasm] + CTP [cytoplasm] + CMP [mitochondrion] => 2 H+ [mitochondrion] + CMP [cytoplasm] + CTP [mitochondrion]. CTP/CMP antiport, encoded by PAS_chr1-4_0423.
- Thiamine diphosphate [cytoplasm] => Thiamine diphosphate [mitochondrion]. Thiamine diphosphate transport, mitochondria, encoded by PAS_chr3_0756.
- H+ [vacuole] + L-Glutamate [vacuole] => H+ [cytoplasm] + L-Glutamate [cytoplasm]. L-glutamate transport out via proton symport, vacuolar, encoded by PAS_chr2-2_0160.
- H+ [cytoplasm] + L-Glutamate [cytoplasm] => H+ [extracellular] + L-Glutamate [extracellular]. L-glutamate transport via proton symport, reversible, encoded by PAS_chr4_0287.
- H+ [extracellular] + L-Glutamate [extracellular] => H+ [cytoplasm] + L-Glutamate [cytoplasm]. L-glutamate transport via proton symport, reversible, encoded by PAS_chr4_0287.
- H+ [cytoplasm] + L-Glutamate [cytoplasm] => H+ [extracellular] + L-Glutamate [extracellular]. L-glutamate transport via proton symport, reversible, encoded by PAS_chr1-4_0479.
- H+ [extracellular] + L-Glutamate [extracellular] => H+ [cytoplasm] + L-Glutamate [cytoplasm]. L-glutamate transport via proton symport, reversible, encoded by PAS_chr1-4_0479.
- H+ [cytoplasm] + L-Glutamate [cytoplasm] => H+ [extracellular] + L-Glutamate [extracellular]. L-glutamate transport via proton symport, reversible, encoded by PAS_chr1-4_0601.
- H+ [extracellular] + L-Glutamate [extracellular] => H+ [cytoplasm] + L-Glutamate [cytoplasm]. L-glutamate transport via proton symport, reversible, encoded by PAS_chr1-4_0601.
- H+ [cytoplasm] + L-Glutamate [cytoplasm] => H+ [extracellular] + L-Glutamate [extracellular]. L-glutamate transport via proton symport, reversible, encoded by PAS_chr1-1_0030.
- H+ [extracellular] + L-Glutamate [extracellular] => H+ [cytoplasm] + L-Glutamate [cytoplasm]. L-glutamate transport via proton symport, reversible, encoded by PAS_chr1-1_0030.
- H+ [cytoplasm] + L-Glutamate [cytoplasm] => H+ [extracellular] + L-Glutamate [extracellular]. L-glutamate transport via proton symport, reversible, encoded by PAS_chr1-1_0028.
- H+ [extracellular] + L-Glutamate [extracellular] => H+ [cytoplasm] + L-Glutamate [cytoplasm]. L-glutamate transport via proton symport, reversible, encoded by PAS_chr1-1_0028.
- L-Glutamate [cytoplasm] => L-Glutamate [mitochondrion]. Glutamate transport (uniporter), mitochondrial, encoded by PAS_chr3_0434.
- L-Glutamate [cytoplasm] + L-Aspartate [mitochondrion] => L-Glutamate [mitochondrion] + L-Aspartate [cytoplasm]. Aspartate-glutamate transporter, encoded by PAS_chr3_0434.
- H+ [cytoplasm] + L-Aspartate [cytoplasm] => L-Aspartate [extracellular] + H+ [extracellular]. L-aspartate reversible transport via proton symport, encoded by PAS_chr4_0287.
- L-Aspartate [extracellular] + H+ [extracellular] => H+ [cytoplasm] + L-Aspartate [cytoplasm]. L-aspartate reversible transport via proton symport, encoded by PAS_chr4_0287.
- H+ [cytoplasm] + L-Aspartate [cytoplasm] => L-Aspartate [extracellular] + H+ [extracellular]. L-aspartate reversible transport via proton symport, encoded by PAS_chr1-4_0601.
- L-Aspartate [extracellular] + H+ [extracellular] => H+ [cytoplasm] + L-Aspartate [cytoplasm]. L-aspartate reversible transport via proton symport, encoded by PAS_chr1-4_0601.
- H+ [cytoplasm] + L-Aspartate [cytoplasm] => L-Aspartate [extracellular] + H+ [extracellular]. L-aspartate reversible transport via proton symport, encoded by PAS_chr1-1_0030.
- L-Aspartate [extracellular] + H+ [extracellular] => H+ [cytoplasm] + L-Aspartate [cytoplasm]. L-aspartate reversible transport via proton symport, encoded by PAS_chr1-1_0030.
- H+ [cytoplasm] + L-Aspartate [cytoplasm] => L-Aspartate [extracellular] + H+ [extracellular]. L-aspartate reversible transport via proton symport, encoded by PAS_chr2-1_0649.
- L-Aspartate [extracellular] + H+ [extracellular] => H+ [cytoplasm] + L-Aspartate [cytoplasm]. L-aspartate reversible transport via proton symport, encoded by PAS_chr2-1_0649.
- L-Glutamate [cytoplasm] + L-Aspartate [mitochondrion] => L-Glutamate [mitochondrion] + L-Aspartate [cytoplasm]. Aspartate-glutamate transporter, encoded by PAS_chr4_0592.
- H2O [vacuole] + ATP [vacuole] + taurocholic acid [cytoplasm] => Phosphate [vacuole] + H+ [vacuole] + ADP [vacuole] + taurocholic acid [vacuole]. Taurcholate via ABC system (vacuolar), encoded by PAS_chr1-1_0220.
- UDP-glucose [cytoplasm] + Dolichyl phosphate [cytoplasm] => UDP [cytoplasm] + Dolichyl beta-D-glucosyl phosphate [endoplasmic reticulum]. UDPglucose:dolichyl-phosphate beta-D-glucosyltransferase, encoded by PAS_chr3_0552.
- NAD+ [cytoplasm] => NAD+ [mitochondrion]. Mitochondrial NAD+ transporter, involved in the transport of NAD+ into the mitochondria, encoded by PAS_chr2-1_0419.
- NAD+ [mitochondrion] => NAD+ [cytoplasm]. Mitochondrial NAD+ transporter, involved in the transport of NAD+ into the mitochondria, encoded by PAS_chr2-1_0419.
- NAD+ [cytoplasm] => NAD+ [mitochondrion]. Mitochondrial NAD+ transporter, involved in the transport of NAD+ into the mitochondria, encoded by PAS_chr3_0099.
- NAD+ [mitochondrion] => NAD+ [cytoplasm]. Mitochondrial NAD+ transporter, involved in the transport of NAD+ into the mitochondria, encoded by PAS_chr3_0099.
- H2O [cytoplasm] + ATP [cytoplasm] + (9Z,12Z,15Z)-Octadecatrienoyl-CoA [cytoplasm] => H+ [cytoplasm] + Phosphate [cytoplasm] + ADP [cytoplasm] + (9Z,12Z,15Z)-Octadecatrienoyl-CoA [peroxisome]. peroxisomal transport of (9Z,12Z,15Z)-Octadecatrienoyl-CoA, encoded by PAS_chr3_0822.
- H2O [cytoplasm] + ATP [cytoplasm] + (9Z,12Z,15Z)-Octadecatrienoyl-CoA [cytoplasm] => H+ [cytoplasm] + Phosphate [cytoplasm] + ADP [cytoplasm] + (9Z,12Z,15Z)-Octadecatrienoyl-CoA [peroxisome]. peroxisomal transport of (9Z,12Z,15Z)-Octadecatrienoyl-CoA, encoded by PAS_chr2-2_0272.
- H2O [cytoplasm] + ATP [cytoplasm] + Tetracosanoyl-CoA [cytoplasm] => H+ [cytoplasm] + Phosphate [cytoplasm] + ADP [cytoplasm] + Tetracosanoyl-CoA [peroxisome]. peroxisomal transport of tetracosanoyl-CoA, encoded by PAS_chr3_0822.
- H2O [cytoplasm] + ATP [cytoplasm] + Tetracosanoyl-CoA [cytoplasm] => H+ [cytoplasm] + Phosphate [cytoplasm] + ADP [cytoplasm] + Tetracosanoyl-CoA [peroxisome]. peroxisomal transport of tetracosanoyl-CoA, encoded by PAS_chr2-2_0272.
- H2O [cytoplasm] + ATP [cytoplasm] + Hexacosanoyl-CoA [cytoplasm] => H+ [cytoplasm] + Phosphate [cytoplasm] + ADP [cytoplasm] + Hexacosanoyl-CoA [peroxisome]. peroxisomal transport of hexacosanoyl-CoA, encoded by PAS_chr3_0822.
- H2O [cytoplasm] + ATP [cytoplasm] + Hexacosanoyl-CoA [cytoplasm] => H+ [cytoplasm] + Phosphate [cytoplasm] + ADP [cytoplasm] + Hexacosanoyl-CoA [peroxisome]. peroxisomal transport of hexacosanoyl-CoA, encoded by PAS_chr2-2_0272.
- H+ [cytoplasm] + Phosphate [cytoplasm] => Phosphate [vacuole] + H+ [vacuole]. Inorganic phosphate exchange, diffusion, encoded by PAS_chr3_0495.
- Phosphate [vacuole] + H+ [vacuole] => H+ [cytoplasm] + Phosphate [cytoplasm]. Inorganic phosphate exchange, diffusion, encoded by PAS_chr3_0495.
- H2O [cytoplasm] + ATP [cytoplasm] + Octadecynoyl-CoA [cytoplasm] => H+ [cytoplasm] + Phosphate [cytoplasm] + ADP [cytoplasm] + Octadecynoyl-CoA [peroxisome]. fatty acyl-CoA peroxisomal transport via ABC system, encoded by PAS_chr3_0822.
- H2O [cytoplasm] + ATP [cytoplasm] + Octadecynoyl-CoA [cytoplasm] => H+ [cytoplasm] + Phosphate [cytoplasm] + ADP [cytoplasm] + Octadecynoyl-CoA [peroxisome]. fatty acyl-CoA peroxisomal transport via ABC system, encoded by PAS_chr2-2_0272.
- Allantoin [extracellular] => Allantoin [cytoplasm]. allantoin irreversible uniport, encoded by PAS_chr1-1_0287.
- Allantoin [extracellular] => Allantoin [cytoplasm]. allantoin irreversible uniport, encoded by PAS_chr1-1_0354.
- Allantoin [extracellular] => Allantoin [cytoplasm]. allantoin irreversible uniport, encoded by PAS_chr3_0022.
- ATP [cytoplasm] + AMP [peroxisome] + H+ [peroxisome] => H+ [cytoplasm] + AMP [cytoplasm] + ATP [peroxisome]. AMP/ATP transporter, peroxisomal, encoded by PAS_chr4_0347.
- ATP [cytoplasm] + AMP [peroxisome] + H+ [peroxisome] => H+ [cytoplasm] + AMP [cytoplasm] + ATP [peroxisome]. AMP/ATP transporter, peroxisomal, encoded by PAS_chr4_0122.
- Phosphate [mitochondrion] + ADP [mitochondrion] + 4 H+ [mitochondrial membrane] => H2O [mitochondrion] + 3 H+ [mitochondrion] + ATP [mitochondrion]. ATP synthase, mitochondrial, encoded by PAS_chr3_0576 and PAS_chr3_0460 and PAS_chr1-4_0465 and PAS_chr3_0819 and PAS_chr2-2_0165 and PAS_chr1-1_0315 and PAS_chr1-1_0191 and PAS_chr1-4_0445 and PAS_chr2-1_0751 and PAS_chr3_0059 and PAS_chr4_0892 and PAS_chr2-2_0119 and PAS_chr1-1_0484 and PAS_chr1-4_0445 and PAS_chr2-1_0612.
- 3 H+ [cytoplasm] + Phosphate [vacuole] + ADP [vacuole] => H2O [vacuole] + 2 H+ [vacuole] + ATP [vacuole]. ATP synthase, vacuole, encoded by PAS_chr3_1093 and PAS_chr3_0704 and PAS_chr4_0990 and PAS_chr1-1_0195 and PAS_chr3_1236 and PAS_c131_0021 and PAS_chr2-1_0687 and PAS_chr3_1040 and PAS_chr2-2_0227 and PAS_chr4_0255 and PAS_chr1-1_0309 and PAS_chr4_0674 and PAS_chr2-1_0246 and PAS_chr1-3_0066.